Pathway: Amino sugar and nucleotide sugar metabolism - Mannheimia haemolytica 89010807N lktA-
KEGG pathway mhay00520
Organism: Mannheimia haemolytica 89010807N lktA- (Prokaryotes > Bacteria > other Gammaproteobacteria > Mannheimia)
Derived from the reference map by orthology, which does not show that the pathway is active here.
Class: Metabolism > Glycan biosynthesis and metabolism

## UDP-MurNAc biosynthesis, Fru-6P => UDP-MurNAc (module M00995, complete in this genome)
1) D-Fructose 6-phosphate => D-Glucosamine 6-phosphate. L-Glutamine + D-Fructose 6-phosphate <=> L-Glutamate + D-Glucosamine 6-phosphate (R00768, EC 2.6.1.16). Catalysed by glutamine---fructose-6-phosphate transaminase (isomerizing): VK67_13055.
2) D-Glucosamine 6-phosphate <=> alpha-D-Glucosamine 1-phosphate. alpha-D-Glucosamine 1-phosphate <=> D-Glucosamine 6-phosphate (R02060, EC 5.4.2.10). Catalysed by phosphoglucosamine mutase: glmM (VK67_11650).
3) alpha-D-Glucosamine 1-phosphate => N-Acetyl-alpha-D-glucosamine 1-phosphate. Acetyl-CoA + alpha-D-Glucosamine 1-phosphate <=> CoA + N-Acetyl-alpha-D-glucosamine 1-phosphate (R05332, EC 2.3.1.157). Catalysed by bifunctional UDP-N-acetylglucosamine pyrophosphorylase / glucosamine-1-phosphate N-acetyltransferase: glmU (VK67_07810).
4) N-Acetyl-alpha-D-glucosamine 1-phosphate => UDP-N-acetyl-alpha-D-glucosamine. UTP + N-Acetyl-alpha-D-glucosamine 1-phosphate <=> Diphosphate + UDP-N-acetyl-alpha-D-glucosamine (R00416, EC 2.7.7.23). Catalysed by bifunctional UDP-N-acetylglucosamine pyrophosphorylase / glucosamine-1-phosphate N-acetyltransferase: glmU.
5) UDP-N-acetyl-alpha-D-glucosamine => UDP-N-acetyl-3-(1-carboxyvinyl)-D-glucosamine. Phosphoenolpyruvate + UDP-N-acetyl-alpha-D-glucosamine <=> UDP-N-acetyl-3-(1-carboxyvinyl)-D-glucosamine + Orthophosphate (R00660, EC 2.5.1.7). Catalysed by UDP-N-acetylglucosamine 1-carboxyvinyltransferase: VK67_10990.
6) UDP-N-acetyl-3-(1-carboxyvinyl)-D-glucosamine => UDP-N-acetylmuramate. UDP-N-acetylmuramate + NAD+ <=> UDP-N-acetyl-3-(1-carboxyvinyl)-D-glucosamine + NADH + H+ (R03191, EC 1.3.1.98). Catalysed by UDP-N-acetylmuramate dehydrogenase: murB (VK67_12285). Alternatively: UDP-N-acetylmuramate + NADP+ <=> UDP-N-acetyl-3-(1-carboxyvinyl)-D-glucosamine + NADPH + H+ (R03192, EC 1.3.1.98). Catalysed by UDP-N-acetylmuramate dehydrogenase: murB.

## UDP-Gal biosynthesis, Gal => UDP-Gal (module M00554, complete in this genome)
1) alpha-D-Galactose => alpha-D-Galactose 1-phosphate. ATP + alpha-D-Galactose <=> ADP + alpha-D-Galactose 1-phosphate (R01092, EC 2.7.1.6). Catalysed by galactokinase: VK67_10050.
2) alpha-D-Galactose 1-phosphate <=> UDP-alpha-D-galactose. UDP-glucose + alpha-D-Galactose 1-phosphate <=> D-Glucose 1-phosphate + UDP-alpha-D-galactose (R00955, EC 2.7.7.12). Catalysed by UDPglucose--hexose-1-phosphate uridylyltransferase: VK67_10045.

## Further reactions
* 1,6-Anhydro-N-acetyl-beta-muramate => N-Acetylmuramic acid 6-phosphate. ATP + 1,6-Anhydro-N-acetyl-beta-muramate + H2O <=> ADP + N-Acetylmuramic acid 6-phosphate (R12755, EC 2.7.1.170). Catalysed by anhydro-N-acetylmuramic acid kinase: VK67_09350.
* N-Acetyl-D-glucosamine => N-Acetyl-D-glucosamine 6-phosphate. ATP + N-Acetyl-D-glucosamine <=> ADP + N-Acetyl-D-glucosamine 6-phosphate (R01201, EC 2.7.1.59). Catalysed by N-acetylglucosamine kinase: VK67_08405.
* D-Mannose 6-phosphate <=> D-Mannose 1-phosphate (R01818, EC 5.4.2.8). Catalysed by phosphomannomutase: VK67_00380.
* UDP-glucose <=> UDP-alpha-D-galactose (R00291, EC 5.1.3.2). Catalysed by UDP-glucose 4-epimerase: VK67_10530.
* D-Glucosamine 6-phosphate => D-Fructose 6-phosphate. D-Glucosamine 6-phosphate + H2O <=> D-Fructose 6-phosphate + Ammonia (R00765, EC 3.5.99.6). Catalysed by glucosamine-6-phosphate deaminase: nagB (VK67_11450).
* UDP-N-acetyl-alpha-D-glucosamine <=> UDP-N-acetyl-D-mannosamine (R00420, EC 5.1.3.14). Catalysed by UDP-N-acetylglucosamine 2-epimerase (non-hydrolysing): VK67_00360.
* N-Acetyl-D-mannosamine => N-Acetyl-D-mannosamine 6-phosphate. ATP + N-Acetyl-D-mannosamine <=> ADP + N-Acetyl-D-mannosamine 6-phosphate (R02705, EC 2.7.1.60). Catalysed by N-acylmannosamine kinase: VK67_00025.
* N-Acetyl-D-mannosamine 6-phosphate <=> N-Acetyl-D-glucosamine 6-phosphate. N-Acetyl-D-glucosamine 6-phosphate <=> N-Acetyl-D-mannosamine 6-phosphate (R02087, EC 5.1.3.9). Catalysed by N-acylglucosamine-6-phosphate 2-epimerase: VK67_00020.
* N-Acetyl-D-glucosamine 6-phosphate => D-Glucosamine 6-phosphate. N-Acetyl-D-glucosamine 6-phosphate + H2O <=> D-Glucosamine 6-phosphate + Acetate (R02059, EC 3.5.1.25). Catalysed by N-acetylglucosamine-6-phosphate deacetylase: nagA (VK67_11445).
* N-Acetyl-D-glucosamine => N-Acetyl-D-glucosamine 6-phosphate. Protein N(pi)-phospho-L-histidine + N-Acetyl-D-glucosamine <=> Protein histidine + N-Acetyl-D-glucosamine 6-phosphate (R05199, EC 2.7.1.193). Catalysed by sugar PTS system EIIA component: VK67_11820; N-acetylglucosamine PTS system EIICBA or EIICB component: VK67_06775.
* Chitobiose => N-Acetyl-D-glucosamine. Chitobiose + H2O <=> 2 N-Acetyl-D-glucosamine (R00022, EC 3.2.1.52). Catalysed by beta-N-acetylhexosaminidase: VK67_09955.
* N-Acetylmuramic acid 6-phosphate <=> N-Acetyl-D-glucosamine 6-phosphate. (R)-Lactate + N-Acetyl-D-glucosamine 6-phosphate <=> N-Acetylmuramic acid 6-phosphate + H2O (R08555, EC 4.2.1.126). Catalysed by N-acetylmuramic acid 6-phosphate etherase: VK67_09335.
* N-Acetylmuramate => N-Acetylmuramic acid 6-phosphate. N-Acetylmuramate + Protein N(pi)-phospho-L-histidine <=> N-Acetylmuramic acid 6-phosphate + Protein histidine (R08559, EC 2.7.1.192). Catalysed by sugar PTS system EIIA component: VK67_11820.
* alpha-D-Glucose 6-phosphate <=> beta-D-Fructose 6-phosphate (R02740, EC 5.3.1.9). Catalysed by glucose-6-phosphate isomerase: VK67_03935.
* alpha-D-Glucose 6-phosphate <=> D-Fructose 6-phosphate (R13199, EC 5.3.1.9). Catalysed by glucose-6-phosphate isomerase: VK67_03935.
* D-Glucose 1-phosphate <=> ADP-glucose. ATP + D-Glucose 1-phosphate <=> Diphosphate + ADP-glucose (R00948, EC 2.7.7.27). Catalysed by glucose-1-phosphate adenylyltransferase: glgC (VK67_08600).
* D-Mannose => D-Mannose 6-phosphate. Protein N(pi)-phospho-L-histidine + D-Mannose <=> Protein histidine + D-Mannose 6-phosphate (R02630, EC 2.7.1.191). Catalysed by mannose PTS system EIIA component: VK67_04120; mannose PTS system EIIAB component: VK67_02100; mannose PTS system EIIC component: VK67_02095, VK67_04130; mannose PTS system EIID component: VK67_02090, VK67_04135.
* D-Fructose => D-Fructose 6-phosphate. ATP + D-Fructose <=> ADP + D-Fructose 6-phosphate (R00760, EC 2.7.1.4). Catalysed by fructokinase: VK67_11810.
* D-Glucose => alpha-D-Glucose 6-phosphate. Protein N(pi)-phospho-L-histidine + D-Glucose <=> Protein histidine + alpha-D-Glucose 6-phosphate (R02738, EC 2.7.1.199). Catalysed by sugar PTS system EIIA component: VK67_11820; glucose PTS system EIICB or EIICBA component: VK67_09900.

## Other genes on the map
* VK67_04015: N-acetyl neuramic acid synthetase NeuB [K01654; EC 2.5.1.56]
* VK67_00030: N-acetylneuraminate lyase [K01639; EC 4.1.3.3]
* VK67_04020: acylneuraminate cytidylyltransferase [K00983; EC 2.7.7.43]
* VK67_00355: UDP-N-acetyl-D-mannosaminuronic acid dehydrogenase [K02472; EC 1.1.1.336]
* VK67_01265: UDP-N-acetyl-D-mannosaminuronic acid dehydrogenase [K02472; EC 1.1.1.336]

## Modules complete in this genome
* UDP-Gal biosynthesis, Gal => UDP-Gal (M00554)
* UDP-GlcNAc biosynthesis, prokaryotes, Fru-6P => UDP-GlcNAc (M00909)
* UDP-MurNAc biosynthesis, Fru-6P => UDP-MurNAc (M00995)
